Glyoxylate Metabolism in an organism or community that the file does not name
Subsystem of SRR9219936.asm1 (Gibbons-Lab/2021_microbiome_course_data), a genome-scale metabolic model of an organism or community that the file does not name. It holds 6 reactions and 11 genes.
The model file names no subsystems; reactions are grouped by the subsystem or pathway that their identifiers have in BiGG, VMH, KEGG or MetaCyc, so a group may be only a fragment of its pathway.

reaction | equation | compartment | EC | gene rule | PMID
4HGLSD | L 4 Hydroxyglutamate semialdehyde + H2O + NAD+ <-> L erythro 4 Hydroxyglutamate + 2 H+ + NADH | cytosol | 1.2.1.88 | k141_1290_22 | -
Dehydroglycine Hydratase | Dehydroglycine + H2O + H+ -> Glyoxylate + Ammonium | cytosol | - | none (spontaneous) | -
Glyoxalate carboligase | 2 Glyoxylate + H+ -> 2-Hydroxy-3-oxopropanoate + CO2 | cytosol | 4.1.1.47 | k141_1488_20 or k141_161_10 | -
Glycolate dehydrogenase (NAD) | Glyoxylate + H+ + NADH -> Glycolate + NAD+ | cytosol | 1.1.1.26, 1.1.1.29, 1.1.1.79 | k141_1004_53 or k141_1218_10 or k141_1290_39 or (k141_1421_34 and k141_1421_35) or (k141_1421_34 and k141_1421_35 and k141_1421_36) | -
Glycolate dehydrogenase (NADP) | Glyoxylate + H+ + NADPH -> Glycolate + NADP+ | cytosol | 1.1.1.79 | k141_1218_10 or k141_1290_39 | -
Glycerate kinase | ATP + (R)-Glycerate -> 3-Phospho-D-glycerate + ADP + H+ | cytosol | 2.7.1.31 | k141_1004_52 or k141_161_16 | -

Genes: k141_1290_22, k141_1488_20, k141_161_10, k141_1004_52, k141_161_16, k141_1004_53, k141_1218_10, k141_1290_39, k141_1421_34, k141_1421_35, k141_1421_36